# Biosynthesis of secondary metabolites - Qipengyuania profunda (part 2 of 2)
KEGG pathway qpr01110
Organism: Qipengyuania profunda (Prokaryotes > Bacteria > Alphaproteobacteria > Qipengyuania)
The steps and any description are KEGG's general ones. This genome's genes are matched to them by orthology.
Only part of this genome's gene assignments is listed here.

Further reactions
* Acetyl-CoA <=> Malonyl-CoA. ATP + Acetyl-CoA + HCO3- <=> ADP + Orthophosphate + Malonyl-CoA (R00742, EC 6.4.1.2). Catalysed by acetyl-CoA carboxylase, biotin carboxylase subunit: accC (SD421_12715); acetyl-CoA carboxylase carboxyl transferase subunit beta: accD (SD421_09440); acetyl-CoA carboxylase biotin carboxyl carrier protein: accB (SD421_12710).
* Acetaldehyde <=> Acetate. Acetaldehyde + NAD+ + H2O <=> Acetate + NADH + H+ (R00710, EC 1.2.1.3). Catalysed by aldehyde dehydrogenase (NAD+): SD421_15795.
* Acetate <=> Acetyl-CoA. ATP + Acetate + CoA <=> AMP + Diphosphate + Acetyl-CoA (R00235, EC 6.2.1.1). Catalysed by acetyl-CoA synthetase: acs (SD421_11885), acs (SD421_15555).
* Propanoyl-CoA + Acetyl-CoA <=> 2-Methylacetoacetyl-CoA. Propanoyl-CoA + Acetyl-CoA <=> CoA + 2-Methylacetoacetyl-CoA (R00927, EC 2.3.1.16). Catalysed by acetyl-CoA acyltransferase: SD421_03480, SD421_14225.
* cis-beta-D-Glucosyl-2-hydroxycinnamate <=> cis-2-Hydroxycinnamate. cis-beta-D-Glucosyl-2-hydroxycinnamate + H2O <=> cis-2-Hydroxycinnamate + D-Glucose (R04998, EC 3.2.1.21). Catalysed by beta-glucosidase: SD421_15405, SD421_15460.
* Malonyl-CoA <=> Dodecanoyl-[acyl-carrier protein]. Malonyl-CoA + Acetyl-CoA <=> Dodecanoyl-[acyl-carrier protein] (R11671). Catalysed by 3-oxoacyl-[acyl-carrier protein] reductase: SD421_07185, SD421_09665, fabG (SD421_09715), SD421_09880; enoyl-[acyl-carrier protein] reductase I: fabI (SD421_02250); [acyl-carrier-protein] S-malonyltransferase: fabD.
* Oxaloacetate <=> Phosphoenolpyruvate. ATP + Oxaloacetate <=> ADP + Phosphoenolpyruvate + CO2 (R00341, EC 4.1.1.49). Catalysed by phosphoenolpyruvate carboxykinase (ATP): SD421_13665.
* Pyruvate <=> Phosphoenolpyruvate. ATP + Pyruvate <=> ADP + Phosphoenolpyruvate (R00200, EC 2.7.1.40). Catalysed by pyruvate kinase: pyk (SD421_04310).
* Pyruvate <=> Acetyl-CoA. Pyruvate + CoA + NAD+ <=> Acetyl-CoA + CO2 + NADH + H+ (R00209, EC 1.2.1.104). Catalysed by pyruvate dehydrogenase E1 component subunit alpha: pdhA (SD421_10580); pyruvate dehydrogenase E1 component subunit beta: SD421_10585; dihydrolipoyl dehydrogenase: lpdA; pyruvate dehydrogenase E2 component (dihydrolipoyllysine-residue acetyltransferase): SD421_10770.
* Pyruvate <=> Acetyl-CoA. 2 Reduced ferredoxin + Acetyl-CoA + CO2 + 2 H+ <=> 2 Oxidized ferredoxin + Pyruvate + CoA (R01196, EC 1.2.7.11). Catalysed by 2-oxoglutarate/2-oxoacid ferredoxin oxidoreductase subunit alpha: SD421_09975; 2-oxoglutarate/2-oxoacid ferredoxin oxidoreductase subunit beta: SD421_09980.
* Sinapyl alcohol <=> Syringyl lignin (R03919, EC 1.11.1.21). Catalysed by catalase-peroxidase: katG (SD421_15955).
* L-Tyrosine <=> 3-(4-Hydroxyphenyl)pyruvate. L-Tyrosine + 2-Oxoglutarate <=> 3-(4-Hydroxyphenyl)pyruvate + L-Glutamate (R00734, EC 2.6.1.57, 2.6.1.9). Catalysed by histidinol-phosphate aminotransferase: hisC; aromatic-amino-acid transaminase: SD421_06515.
* Coniferyl alcohol <=> Guaiacyl lignin (R02596, EC 1.11.1.21). Catalysed by catalase-peroxidase: katG.
* 4-Coumaryl alcohol <=> p-Hydroxyphenyl lignin (R04007, EC 1.11.1.21). Catalysed by catalase-peroxidase: katG.
* all-trans-Neurosporene <=> beta-Zeacarotene (R04801, EC 5.5.1.19). Catalysed by lycopene beta-cyclase: crtY.
* Dimethylallyl diphosphate <=> tRNA containing 6-isopentenyladenosine. Dimethylallyl diphosphate + tRNA adenine <=> Diphosphate + tRNA containing 6-isopentenyladenosine (R01122, EC 2.5.1.75). Catalysed by tRNA dimethylallyltransferase: miaA (SD421_11440).
* Dimethylallyl diphosphate <=> 1-Hydroxy-2-methyl-2-butenyl 4-diphosphate. Dimethylallyl diphosphate + 2 Oxidized ferredoxin + H2O <=> 1-Hydroxy-2-methyl-2-butenyl 4-diphosphate + 2 Reduced ferredoxin + 2 H+ (R08210, EC 1.17.7.4). Catalysed by 4-hydroxy-3-methylbut-2-en-1-yl diphosphate reductase: ispH.
* L-Valine <=> 3-Methyl-2-oxobutanoic acid. L-Valine + H2O + NAD+ <=> 3-Methyl-2-oxobutanoic acid + Ammonia + NADH + H+ (R01434, EC 1.4.1.9). Catalysed by leucine dehydrogenase: SD421_12405.
* L-Isoleucine <=> (S)-3-Methyl-2-oxopentanoic acid. L-Isoleucine + NAD+ + H2O <=> (S)-3-Methyl-2-oxopentanoic acid + Ammonia + NADH + H+ (R02196, EC 1.4.1.9). Catalysed by leucine dehydrogenase: SD421_12405.
* 2-Oxoglutarate <=> Succinyl-CoA. 2 Reduced ferredoxin + Succinyl-CoA + CO2 + 2 H+ <=> 2 Oxidized ferredoxin + 2-Oxoglutarate + CoA (R01197, EC 1.2.7.11, 1.2.7.3). Catalysed by 2-oxoglutarate/2-oxoacid ferredoxin oxidoreductase subunit alpha: SD421_09975; 2-oxoglutarate/2-oxoacid ferredoxin oxidoreductase subunit beta: SD421_09980.
* 2-Oxoglutarate <=> Succinyl-CoA. 2-Oxoglutarate + CoA + NAD+ <=> Succinyl-CoA + CO2 + NADH + H+ (R08549, EC 1.2.1.105). Catalysed by 2-oxoglutarate dehydrogenase E1 component: SD421_08975; dihydrolipoyl dehydrogenase: lpdA; 2-oxoglutarate dehydrogenase E2 component (dihydrolipoamide succinyltransferase): odhB (SD421_08970).
* L-Glutamate <=> 2-Oxoglutarate. 2 L-Glutamate + NADP+ <=> L-Glutamine + 2-Oxoglutarate + NADPH + H+ (R00114, EC 1.4.1.13). Catalysed by glutamate synthase (NADPH) large chain: gltB (SD421_03445).
* L-Glutamate <=> L-Glutamyl 5-phosphate. ATP + L-Glutamate <=> ADP + L-Glutamyl 5-phosphate (R00239, EC 2.7.2.11). Catalysed by glutamate 5-kinase: proB (SD421_07575), proB (SD421_09815).
* N-Acetyl-L-glutamate <=> N-Acetyl-L-glutamate 5-phosphate. ATP + N-Acetyl-L-glutamate <=> ADP + N-Acetyl-L-glutamate 5-phosphate (R02649, EC 2.7.2.8). Catalysed by acetylglutamate kinase: argB (SD421_03930).
* Uroporphyrinogen I <=> Coproporphyrinogen I. Uroporphyrinogen I <=> Coproporphyrinogen I + 4 CO2 (R04972, EC 4.1.1.37). Catalysed by uroporphyrinogen decarboxylase: hemE.
* Heme <=> Heme O. Heme + H2O + trans,trans-Farnesyl diphosphate <=> Heme O + Diphosphate (R07411, EC 2.5.1.141). Catalysed by heme o synthase: SD421_13030.
* 3-Phospho-D-glycerate <=> 3-Phospho-D-glyceroyl phosphate. ATP + 3-Phospho-D-glycerate <=> ADP + 3-Phospho-D-glyceroyl phosphate (R01512, EC 2.7.2.3). Catalysed by phosphoglycerate kinase: SD421_11780.
* 3-Phospho-D-glycerate <=> 3-Phosphonooxypyruvate. 3-Phospho-D-glycerate + NAD+ <=> 3-Phosphonooxypyruvate + NADH + H+ (R01513, EC 1.1.1.95). Catalysed by D-3-phosphoglycerate dehydrogenase / 2-oxoglutarate reductase: serA (SD421_13830).
* L-Serine <=> Pyruvate. L-Serine <=> Pyruvate + Ammonia (R00220, EC 4.3.1.17, 4.3.1.19). Catalysed by L-serine dehydratase: SD421_03785; threonine dehydratase: SD421_08415, SD421_14090.
* L-Serine <=> O-Phospho-L-serine. O-Phospho-L-serine + H2O <=> L-Serine + Orthophosphate (R00582, EC 3.1.3.3). Catalysed by phosphoserine phosphatase: serB (SD421_11435).
* O-Phospho-L-serine <=> 3-Phosphonooxypyruvate. O-Phospho-L-serine + 2-Oxoglutarate <=> 3-Phosphonooxypyruvate + L-Glutamate (R04173, EC 2.6.1.52). Catalysed by phosphoserine aminotransferase: SD421_13835.
* L-Cystathionine <=> L-Homocysteine. L-Cystathionine + H2O <=> L-Homocysteine + Ammonia + Pyruvate (R01286, EC 4.4.1.13). Catalysed by cysteine-S-conjugate beta-lyase: metC (SD421_07530).
* L-Homocysteine <=> L-Methionine. 5-Methyltetrahydrofolate + L-Homocysteine <=> Tetrahydrofolate + L-Methionine (R00946, EC 2.1.1.13). Catalysed by 5-methyltetrahydrofolate--homocysteine methyltransferase: metH (SD421_15380).
* 2-(2'-Methylthio)ethylmalic acid <=> 3-(2'-Methylthio)ethylmalic acid (R08620, EC 4.2.1.170). Catalysed by 3-isopropylmalate/(R)-2-methylmalate dehydratase large subunit: leuC.
* 2-Oxo-5-methylthiopentanoic acid <=> Homomethionine. 2-Oxo-5-methylthiopentanoic acid + L-Amino acid <=> Homomethionine + 2-Oxo acid (R08622, EC 2.6.1.-). Catalysed by branched-chain amino acid aminotransferase: SD421_12145.
* 2-Phospho-D-glycerate <=> Phosphoenolpyruvate. 2-Phospho-D-glycerate <=> Phosphoenolpyruvate + H2O (R00658, EC 4.2.1.11). Catalysed by enolase 1/2/3: eno (SD421_11195).
* 2-Phospho-D-glycerate <=> 3-Phospho-D-glycerate (R01518, EC 5.4.2.11). Catalysed by 2,3-bisphosphoglycerate-dependent phosphoglycerate mutase: gpmA (SD421_02100).
* Ammonia <=> L-Glutamine. L-Glutamine + H2O <=> L-Glutamate + Ammonia (R00256, EC 3.5.1.2, 6.3.5.5). Catalysed by carbamoyl-phosphate synthase large subunit: carB; carbamoyl-phosphate synthase small subunit: carA; phosphoribosylformylglycinamidine synthase subunit PurQ / glutaminase: purQ (SD421_13380).
* L-Proline <=> (S)-1-Pyrroline-5-carboxylate. L-Proline + NAD+ <=> (S)-1-Pyrroline-5-carboxylate + NADH + H+ (R01248, EC 1.5.1.2). Catalysed by pyrroline-5-carboxylate reductase: SD421_09810.
* L-Proline <=> (S)-1-Pyrroline-5-carboxylate. L-Proline + NADP+ <=> (S)-1-Pyrroline-5-carboxylate + NADPH + H+ (R01251, EC 1.5.1.2). Catalysed by pyrroline-5-carboxylate reductase: SD421_09810.
* L-Proline <=> (S)-1-Pyrroline-5-carboxylate. L-Proline + Quinone <=> (S)-1-Pyrroline-5-carboxylate + Hydroquinone (R01253, EC 1.5.5.2). Catalysed by RHH-type transcriptional regulator, proline utilization regulon repressor / proline dehydrogenase / delta 1-pyrroline-5-carboxylate dehydrogenase: putA (SD421_16220).
* ATP + Glycerol <=> ADP + sn-Glycerol 3-phosphate (R00847, EC 2.7.1.30). Catalysed by glycerol kinase: SD421_14820.
* Links D-Glyceraldehyde and D-Glycerate. D-Glyceraldehyde + NAD+ + H2O <=> D-Glycerate + NADH + H+ (R01752, EC 1.2.1.3). Catalysed by aldehyde dehydrogenase (NAD+): SD421_15795.
* Phosphatidate <=> 1-Acyl-sn-glycerol 3-phosphate. Phosphatidate + CoA <=> 1-Acyl-sn-glycerol 3-phosphate + Acyl-CoA (R02241, EC 2.3.1.51). Catalysed by 1-acyl-sn-glycerol-3-phosphate acyltransferase: SD421_16080.
* ADP <=> ATP. ATP + NDP <=> ADP + Nucleoside triphosphate (R00331, EC 2.7.4.6). Catalysed by nucleoside-diphosphate kinase: ndk (SD421_07920).
* L-Glutamate 5-semialdehyde <=> L-Glutamyl 5-phosphate. L-Glutamate 5-semialdehyde + Orthophosphate + NADP+ <=> L-Glutamyl 5-phosphate + NADPH + H+ (R03313, EC 1.2.1.41). Catalysed by glutamate-5-semialdehyde dehydrogenase: SD421_09805.
* N-Acetyl-L-glutamate 5-semialdehyde <=> N-Acetyl-L-glutamate 5-phosphate. N-Acetyl-L-glutamate 5-semialdehyde + Orthophosphate + NADP+ <=> N-Acetyl-L-glutamate 5-phosphate + NADPH + H+ (R03443, EC 1.2.1.38). Catalysed by N-acetyl-gamma-glutamyl-phosphate reductase: argC (SD421_14040).
* L-Ornithine <=> Putrescine. L-Ornithine <=> Putrescine + CO2 (R00670, EC 4.1.1.17). Catalysed by ornithine decarboxylase: SD421_08450.
* sn-Glycerol 3-phosphate <=> 1-Acyl-sn-glycerol 3-phosphate. Acyl phosphate + sn-Glycerol 3-phosphate <=> 1-Acyl-sn-glycerol 3-phosphate + Orthophosphate (R12241, EC 2.3.1.275). Catalysed by acyl phosphate:glycerol-3-phosphate acyltransferase: plsY (SD421_08490).
* D-Ribulose 5-phosphate <=> D-Xylulose 5-phosphate (R01529, EC 5.1.3.1). Catalysed by ribulose-phosphate 3-epimerase: rpe (SD421_03115).
* 2-Polyprenyl-6-methoxyphenol <=> 2-Polyprenyl-6-methoxy-1,4-benzoquinone. 2-Polyprenyl-6-methoxyphenol + Oxygen <=> 2-Polyprenyl-6-methoxy-1,4-benzoquinone + H2O (R08773, EC 1.14.13.-). Catalysed by 2-octaprenyl-6-methoxyphenol hydroxylase: SD421_07670.
* D-Fructose 1,6-bisphosphate <=> Glycerone phosphate + D-Glyceraldehyde 3-phosphate (R01068, EC 4.1.2.13). Catalysed by fructose-bisphosphate aldolase, class I: SD421_11750.
* D-Glyceraldehyde 3-phosphate <=> Glycerone phosphate (R01015, EC 5.3.1.1). Catalysed by triosephosphate isomerase (TIM): tpiA (SD421_10510).
* D-Glyceraldehyde 3-phosphate <=> 3-Phospho-D-glyceroyl phosphate. D-Glyceraldehyde 3-phosphate + Orthophosphate + NAD+ <=> 3-Phospho-D-glyceroyl phosphate + NADH + H+ (R01061, EC 1.2.1.12). Catalysed by glyceraldehyde 3-phosphate dehydrogenase (phosphorylating): gap (SD421_11785).
* D-Glyceraldehyde 3-phosphate + D-Fructose 6-phosphate <=> D-Erythrose 4-phosphate + D-Xylulose 5-phosphate. D-Fructose 6-phosphate + D-Glyceraldehyde 3-phosphate <=> D-Erythrose 4-phosphate + D-Xylulose 5-phosphate (R01067, EC 2.2.1.1). Catalysed by transketolase: tkt (SD421_11790).
* D-Glyceraldehyde 3-phosphate + Sedoheptulose 7-phosphate <=> D-Xylulose 5-phosphate + D-Ribose 5-phosphate. Sedoheptulose 7-phosphate + D-Glyceraldehyde 3-phosphate <=> D-Ribose 5-phosphate + D-Xylulose 5-phosphate (R01641, EC 2.2.1.1). Catalysed by transketolase: tkt.
* D-Ribose 5-phosphate <=> 5-Phospho-alpha-D-ribose 1-diphosphate. ATP + D-Ribose 5-phosphate <=> AMP + 5-Phospho-alpha-D-ribose 1-diphosphate (R01049, EC 2.7.6.1). Catalysed by ribose-phosphate pyrophosphokinase: SD421_01930.
* D-Ribose 5-phosphate <=> D-Ribulose 5-phosphate (R01056, EC 5.3.1.6). Catalysed by ribose 5-phosphate isomerase B: rpiB (SD421_11290).
* D-Glyceraldehyde 3-phosphate + Sedoheptulose 7-phosphate <=> D-Erythrose 4-phosphate + D-Fructose 6-phosphate. Sedoheptulose 7-phosphate + D-Glyceraldehyde 3-phosphate <=> D-Erythrose 4-phosphate + D-Fructose 6-phosphate (R08575, EC 2.2.1.2). Catalysed by transaldolase: fsa (SD421_08100).
* D-Fructose 6-phosphate <=> D-Fructose 1,6-bisphosphate. D-Fructose 1,6-bisphosphate + H2O <=> D-Fructose 6-phosphate + Orthophosphate (R00762, EC 3.1.3.11). Catalysed by fructose-1,6-bisphosphatase II / sedoheptulose-1,7-bisphosphatase: glpX (SD421_01935).
* 2-Oxoadipate <=> Glutaryl-CoA. 2-Oxoadipate + CoA + NAD+ <=> Glutaryl-CoA + CO2 + NADH + H+ (R01933, EC 1.2.1.-). Catalysed by dihydrolipoyl dehydrogenase: lpdA; 2-oxoglutarate dehydrogenase E2 component (dihydrolipoamide succinyltransferase): odhB.
* Glutaryl-CoA <=> Crotonoyl-CoA. Glutaryl-CoA + Electron-transferring flavoprotein <=> Crotonoyl-CoA + Reduced electron-transferring flavoprotein + CO2 (R02488, EC 1.3.8.6). Catalysed by glutaryl-CoA dehydrogenase: SD421_07610.
* Urea-1-carboxylate <=> CO2. Urea-1-carboxylate + H2O <=> 2 CO2 + 2 Ammonia (R00005, EC 3.5.1.54). Catalysed by allophanate hydrolase: atzF (SD421_16180).
* Agmatine <=> N-Carbamoylputrescine. Agmatine + H2O <=> N-Carbamoylputrescine + Ammonia (R01416, EC 3.5.3.12). Catalysed by agmatine deiminase: SD421_03305.
* Agmatine <=> N1-[(S)-3-amino-3-carboxypropyl]agmatine. N1-[(S)-3-amino-3-carboxypropyl]agmatine + NADP+ + H2O <=> Agmatine + L-Aspartate 4-semialdehyde + NADPH + H+ (R13291, EC 1.5.1.55). Catalysed by carboxyaminopropylagmatine dehydrogenase: SD421_08420.
* N1-[(S)-3-amino-3-carboxypropyl]agmatine <=> N1-(3-Aminopropyl)agmatine. N1-[(S)-3-amino-3-carboxypropyl]agmatine <=> N1-(3-Aminopropyl)agmatine + CO2 (R13284, EC 4.1.1.127). Catalysed by carboxyaminopropylagmatine decarboxylase: SD421_08445.
* (S)-Malate <=> Fumarate. (S)-Malate <=> Fumarate + H2O (R01082, EC 4.2.1.2). Catalysed by fumarate hydratase, class II: fumC (SD421_15630).
* alpha-D-Glucose 6-phosphate <=> beta-D-Glucose 6-phosphate (R02739, EC 5.3.1.9). Catalysed by glucose-6-phosphate isomerase: pgi (SD421_08535).
* beta-D-Glucose 6-phosphate <=> D-Glucono-1,5-lactone 6-phosphate. beta-D-Glucose 6-phosphate + NADP+ <=> D-Glucono-1,5-lactone 6-phosphate + NADPH + H+ (R02736, EC 1.1.1.363, 1.1.1.49). Catalysed by glucose-6-phosphate 1-dehydrogenase: zwf (SD421_14760).
* beta-D-Glucose 6-phosphate <=> D-Glucono-1,5-lactone 6-phosphate. beta-D-Glucose 6-phosphate + NAD+ <=> D-Glucono-1,5-lactone 6-phosphate + NADH + H+ (R10907, EC 1.1.1.363). Catalysed by glucose-6-phosphate 1-dehydrogenase: zwf.
* alpha-D-Glucose 6-phosphate <=> beta-D-Fructose 6-phosphate (R02740, EC 5.3.1.9). Catalysed by glucose-6-phosphate isomerase: pgi.
* alpha-D-Glucose 6-phosphate <=> D-Fructose 6-phosphate (R13199, EC 5.3.1.9). Catalysed by glucose-6-phosphate isomerase: pgi.
* D-Glucose 6-phosphate <=> D-Glucose. ATP + D-Glucose <=> ADP + D-Glucose 6-phosphate (R00299, EC 2.7.1.2). Catalysed by glucokinase: glk (SD421_14770).
* D-Glucose 6-phosphate <=> D-Fructose 6-phosphate (R00771, EC 5.3.1.9). Catalysed by glucose-6-phosphate isomerase: pgi.
* L-Homoserine <=> O-Succinyl-L-homoserine. Succinyl-CoA + L-Homoserine <=> CoA + O-Succinyl-L-homoserine (R01777, EC 2.3.1.46). Catalysed by homoserine O-acetyltransferase/O-succinyltransferase: SD421_16065.
* Succinate <=> Succinyl-CoA. ATP + Succinate + CoA <=> ADP + Orthophosphate + Succinyl-CoA (R00405, EC 6.2.1.5). Catalysed by succinyl-CoA synthetase alpha subunit: sucD (SD421_08980); succinyl-CoA synthetase beta subunit: sucC (SD421_02160).
* Succinate <=> Fumarate. Quinone + Succinate <=> Hydroquinone + Fumarate (R02164, EC 1.3.5.1). Catalysed by succinate dehydrogenase flavoprotein subunit: sdhA (SD421_09895); succinate dehydrogenase cytochrome b subunit: sdhC (SD421_09885); succinate dehydrogenase membrane anchor subunit: sdhD (SD421_09890).
* L-Threonine <=> 2-Oxobutanoate. L-Threonine <=> 2-Oxobutanoate + Ammonia (R00996, EC 4.3.1.19). Catalysed by threonine dehydratase: SD421_08415, SD421_14090.
* Fe-coproporphyrin III <=> Coproporphyrin III. Fe-coproporphyrin III + 2 H+ <=> Coproporphyrin III + Fe2+ (R11329, EC 4.99.1.9). Catalysed by protoporphyrin/coproporphyrin ferrochelatase: hemH.
* Aminofructose 6-phosphate <=> Iminoerythrose 4-phosphate. Aminofructose 6-phosphate + D-Ribose 5-phosphate <=> Iminoerythrose 4-phosphate + Sedoheptulose 7-phosphate (R06590, EC 2.2.1.1). Catalysed by transketolase: tkt.
* AMP <=> ADP. ATP + AMP <=> 2 ADP (R00127, EC 2.7.4.3). Catalysed by adenylate kinase: SD421_08890.
* IMP <=> 1-(5'-Phosphoribosyl)-5-formamido-4-imidazolecarboxamide. IMP + H2O <=> 1-(5'-Phosphoribosyl)-5-formamido-4-imidazolecarboxamide (R01127, EC 3.5.4.10). Catalysed by phosphoribosylaminoimidazolecarboxamide formyltransferase / IMP cyclohydrolase: purH (SD421_03125).
* IMP <=> Xanthosine 5'-phosphate. IMP + NAD+ + H2O <=> Xanthosine 5'-phosphate + NADH + H+ (R01130, EC 1.1.1.205). Catalysed by IMP dehydrogenase: guaB (SD421_09945).
* Xanthosine 5'-phosphate <=> Xanthosine. Xanthosine 5'-phosphate + H2O <=> Xanthosine + Orthophosphate (R02719, EC 3.1.3.5). Catalysed by 5'/3'-nucleotidase: surE (SD421_14730).
* L-Asparagine <=> L-Aspartate. L-Asparagine + H2O <=> L-Aspartate + Ammonia (R00485, EC 3.5.1.1). Catalysed by L-asparaginase / beta-aspartyl-peptidase: SD421_15835.
* Sulfate <=> Adenylyl sulfate. ATP + Sulfate <=> Diphosphate + Adenylyl sulfate (R00529, EC 2.7.7.4). Catalysed by bifunctional enzyme CysN/CysC: cysN (SD421_06270); sulfate adenylyltransferase subunit 2: cysD (SD421_06275).
* Ethanol <=> Acetaldehyde. Ethanol + NAD+ <=> Acetaldehyde + NADH + H+ (R00754, EC 1.1.1.1). Catalysed by S-(hydroxymethyl)glutathione dehydrogenase / alcohol dehydrogenase: SD421_00150, SD421_00740, SD421_05200, SD421_05985.
* 5-Phosphoribosylamine <=> 5-Phospho-alpha-D-ribose 1-diphosphate. 5-Phosphoribosylamine + Diphosphate + L-Glutamate <=> L-Glutamine + 5-Phospho-alpha-D-ribose 1-diphosphate + H2O (R01072, EC 2.4.2.14). Catalysed by amidophosphoribosyltransferase: purF (SD421_10020).
* L-Leucine <=> 4-Methyl-2-oxopentanoate. L-Leucine + H2O + NAD+ <=> 4-Methyl-2-oxopentanoate + Ammonia + NADH + H+ (R01088, EC 1.4.1.9). Catalysed by leucine dehydrogenase: SD421_12405.
* L-Leucine <=> 4-Methyl-2-oxopentanoate. L-Leucine + 2-Oxoglutarate <=> 4-Methyl-2-oxopentanoate + L-Glutamate (R01090, EC 2.6.1.42). Catalysed by branched-chain amino acid aminotransferase: SD421_12145.
* Butanoyl-CoA <=> Crotonoyl-CoA. Butanoyl-CoA + FAD <=> FADH2 + Crotonoyl-CoA (R01175, EC 1.3.8.7). Catalysed by acyl-CoA dehydrogenase: SD421_04225, SD421_05205, SD421_06285, SD421_07180, SD421_15805.
* beta-D-Glucose <=> beta-D-Glucose 6-phosphate. ATP + beta-D-Glucose <=> ADP + beta-D-Glucose 6-phosphate (R01600, EC 2.7.1.2). Catalysed by glucokinase: glk.
* Apo-[acyl-carrier protein] <=> Acyl-carrier protein. CoA + Apo-[acyl-carrier protein] <=> Adenosine 3',5'-bisphosphate + Acyl-carrier protein (R01625, EC 2.7.8.7). Catalysed by holo-[acyl-carrier protein] synthase: acpS (SD421_13065).
* alpha-D-Glucose <=> alpha-D-Glucose 6-phosphate. ATP + alpha-D-Glucose <=> ADP + alpha-D-Glucose 6-phosphate (R01786, EC 2.7.1.2). Catalysed by glucokinase: glk.
* N-Acetylornithine <=> N-Acetyl-L-glutamate 5-semialdehyde. N-Acetylornithine + 2-Oxoglutarate <=> N-Acetyl-L-glutamate 5-semialdehyde + L-Glutamate (R02283, EC 2.6.1.11). Catalysed by acetylornithine/N-succinyldiaminopimelate aminotransferase: SD421_01805.
* Prunasin <=> Mandelonitrile. Prunasin + H2O <=> Mandelonitrile + D-Glucose (R02558, EC 3.2.1.21). Catalysed by beta-glucosidase: SD421_15405, SD421_15460.
* Prunasin <=> Amygdalin. Prunasin + D-Glucose <=> Amygdalin + H2O (R02985, EC 3.2.1.21). Catalysed by beta-glucosidase: SD421_15405, SD421_15460.
* (S)-3-Hydroxybutanoyl-CoA <=> Crotonoyl-CoA. (S)-3-Hydroxybutanoyl-CoA <=> Crotonoyl-CoA + H2O (R03026, EC 4.2.1.17). Catalysed by enoyl-CoA hydratase: SD421_15280.
* (S)-2-Methylbutanoyl-CoA <=> 2-Methylbut-2-enoyl-CoA. (S)-2-Methylbutanoyl-CoA + Acceptor <=> 2-Methylbut-2-enoyl-CoA + Reduced acceptor (R03172, EC 1.3.8.7). Catalysed by acyl-CoA dehydrogenase: SD421_04225, SD421_05205, SD421_06285, SD421_07180, SD421_15805.
* Links (S)-2-Methylbutanoyl-CoA and CoA. (S)-2-Methylbutanoyl-CoA + Enzyme N6-(dihydrolipoyl)lysine <=> CoA + [Dihydrolipoyllysine-residue (2-methylpropanoyl)transferase] S-(2-methylbutanoyl)dihydrolipoyllysine (R03174, EC 2.3.1.168). Catalysed by 2-oxoisovalerate dehydrogenase E2 component (dihydrolipoyl transacylase): SD421_11835.
* 5-Phosphoribosylamine <=> 5'-Phosphoribosylglycinamide. ATP + 5-Phosphoribosylamine + Glycine <=> ADP + Orthophosphate + 5'-Phosphoribosylglycinamide (R04144, EC 6.3.4.13). Catalysed by phosphoribosylamine---glycine ligase: purD (SD421_02775).
* 5'-Phosphoribosylglycinamide <=> 5'-Phosphoribosyl-N-formylglycinamide. 10-Formyltetrahydrofolate + 5'-Phosphoribosylglycinamide <=> Tetrahydrofolate + 5'-Phosphoribosyl-N-formylglycinamide (R04325, EC 2.1.2.2). Catalysed by phosphoribosylglycinamide formyltransferase 1: purN (SD421_07935).
* 5'-Phosphoribosyl-N-formylglycinamide <=> 2-(Formamido)-N1-(5'-phosphoribosyl)acetamidine. ATP + 5'-Phosphoribosyl-N-formylglycinamide + L-Glutamine + H2O <=> ADP + Orthophosphate + 2-(Formamido)-N1-(5'-phosphoribosyl)acetamidine + L-Glutamate (R04463, EC 6.3.5.3). Catalysed by phosphoribosylformylglycinamidine synthase subunit PurS: purS (SD421_13375); phosphoribosylformylglycinamidine synthase subunit PurQ / glutaminase: purQ; phosphoribosylformylglycinamidine synthase subunit PurL: purL (SD421_11415).
* Aminoimidazole ribotide <=> 5-Carboxyamino-1-(5-phospho-D-ribosyl)imidazole. ATP + Aminoimidazole ribotide + HCO3- <=> ADP + Orthophosphate + 5-Carboxyamino-1-(5-phospho-D-ribosyl)imidazole (R07404, EC 6.3.4.18). Catalysed by 5-(carboxyamino)imidazole ribonucleotide synthase: SD421_02110.
* 5-Carboxyamino-1-(5-phospho-D-ribosyl)imidazole <=> 1-(5-Phospho-D-ribosyl)-5-amino-4-imidazolecarboxylate (R07405, EC 5.4.99.18). Catalysed by 5-(carboxyamino)imidazole ribonucleotide mutase: purE (SD421_02105).
* 1-(5-Phospho-D-ribosyl)-5-amino-4-imidazolecarboxylate <=> 1-(5'-Phosphoribosyl)-5-amino-4-(N-succinocarboxamide)-imidazole. ATP + 1-(5-Phospho-D-ribosyl)-5-amino-4-imidazolecarboxylate + L-Aspartate <=> ADP + Orthophosphate + 1-(5'-Phosphoribosyl)-5-amino-4-(N-succinocarboxamide)-imidazole (R04591, EC 6.3.2.6). Catalysed by phosphoribosylaminoimidazole-succinocarboxamide synthase: purC (SD421_13365).
* 1-(5'-Phosphoribosyl)-5-amino-4-(N-succinocarboxamide)-imidazole <=> 1-(5'-Phosphoribosyl)-5-amino-4-imidazolecarboxamide. 1-(5'-Phosphoribosyl)-5-amino-4-(N-succinocarboxamide)-imidazole <=> Fumarate + 1-(5'-Phosphoribosyl)-5-amino-4-imidazolecarboxamide (R04559, EC 4.3.2.2). Catalysed by adenylosuccinate lyase: purB (SD421_09475).
* 1-(5'-Phosphoribosyl)-5-amino-4-imidazolecarboxamide <=> 1-(5'-Phosphoribosyl)-5-formamido-4-imidazolecarboxamide. 10-Formyltetrahydrofolate + 1-(5'-Phosphoribosyl)-5-amino-4-imidazolecarboxamide <=> Tetrahydrofolate + 1-(5'-Phosphoribosyl)-5-formamido-4-imidazolecarboxamide (R04560, EC 2.1.2.3). Catalysed by phosphoribosylaminoimidazolecarboxamide formyltransferase / IMP cyclohydrolase: purH.
* 5'-Phosphoribosylglycinamide <=> 5'-Phosphoribosyl-N-formylglycinamide. Formate + ATP + 5'-Phosphoribosylglycinamide <=> ADP + Orthophosphate + 5'-Phosphoribosyl-N-formylglycinamide (R06974, EC 6.3.1.21). Catalysed by phosphoribosylglycinamide formyltransferase 2: purT (SD421_04380).
* (2S,3S)-3-Hydroxy-2-methylbutanoyl-CoA <=> 2-Methylbut-2-enoyl-CoA. (2S,3S)-3-Hydroxy-2-methylbutanoyl-CoA <=> 2-Methylbut-2-enoyl-CoA + H2O (R04204, EC 4.2.1.17). Catalysed by enoyl-CoA hydratase: SD421_15280.
* 2-Octaprenyl-3-methyl-5-hydroxy-6-methoxy-1,4-benzoquinone <=> Ubiquinone-8. 2-Octaprenyl-3-methyl-5-hydroxy-6-methoxy-1,4-benzoquinone + S-Adenosyl-L-methionine <=> Ubiquinone-8 + S-Adenosyl-L-homocysteine (R05614, EC 2.1.1.64). Catalysed by 2-polyprenyl-6-hydroxyphenyl methylase / 3-demethylubiquinone-9 3-methyltransferase: ubiG.
* UDP-glucose <=> D-Glucose 1-phosphate. UTP + D-Glucose 1-phosphate <=> Diphosphate + UDP-glucose (R00289, EC 2.7.7.9). Catalysed by UTP--glucose-1-phosphate uridylyltransferase: SD421_03350.
* alpha,alpha'-Trehalose 6-phosphate <=> alpha,alpha-Trehalose. alpha,alpha'-Trehalose 6-phosphate + H2O <=> alpha,alpha-Trehalose + Orthophosphate (R02778, EC 3.1.3.12). Catalysed by trehalose 6-phosphate phosphatase: otsB (SD421_08370).
* Enzyme N6-(dihydrolipoyl)lysine + NAD+ <=> Enzyme N6-(lipoyl)lysine + NADH + H+ (R07618, EC 1.8.1.4). Catalysed by dihydrolipoyl dehydrogenase: lpdA.

Other genes on the map
* ppdK (SD421_11040): pyruvate, phosphate dikinase [K01006; EC 2.7.9.1]
* aguB (SD421_05960): N-carbamoylputrescine amidase [K12251; EC 3.5.1.53]

Modules complete in this genome
* Valine/isoleucine biosynthesis, pyruvate => valine / 2-oxobutanoate => isoleucine (M00019)
* Cysteine biosynthesis, serine => cysteine (M00021)
* Shikimate pathway, phosphoenolpyruvate + erythrose-4P => chorismate (M00022)
* Phenylalanine biosynthesis, chorismate => phenylpyruvate => phenylalanine (M00024)
* Glyoxylate cycle (M00012)
* Threonine biosynthesis, aspartate => homoserine => threonine (M00018)
* Leucine biosynthesis, 2-oxoisovalerate => 2-oxoisocaproate (M00432)
* Zeaxanthin biosynthesis, lycopene => beta-carotene => zeaxanthin (M01045)
